One subsystem of A. niger genome-scale model (spabinger/memosys), a genome-scale metabolic model of Saccharomyces cerevisiae: 14 reactions.

reaction | equation | compartment | EC | gene rule | PMID
Squalene synthase | 2 trans,trans-Farnesyl diphosphate + NADPH => NADP+ + 2 Pyrophosphate + Squalene | cytoplasm | 2.5.1.21 | - | -
Squalene monooxygenase | NADPH + Oxygen + Squalene => Water + NADP+ + (S)-2,3-Epoxysqualene | cytoplasm | 1.14.99.7 | - | -
2,3-oxidosqualene-lanosterol cyclase | (S)-2,3-Epoxysqualene => Lanosterol | cytoplasm | 5.4.99.7 | - | -
Cytochrome p450 lanosterol 14A-demethylase (ERG11) | Lanosterol + 3 NADPH + 3 Oxygen => 4,4-Dimethylcholesta-8,14,24-triene-3-ol + Formate + 4 Water + 3 NADP+ | cytoplasm | - | - | -
C-14 sterol reductase (ERG24) | 4,4-Dimethylcholesta-8,14,24-triene-3-ol + NADPH => 4,4-Dimethylcholesta-8,24-diene-3-ol + NADP+ | cytoplasm | - | - | -
C-4 sterol methyl oxidase (ERG25) | 4,4-Dimethylcholesta-8,24-diene-3-ol + 3 NADPH + 3 Oxygen => 4-methylcholesta-8,24-diene-3-ol-4-carboxylate + 4 Water + 3 NADP+ | cytoplasm | - | - | -
C-4 sterol decarboxylase (ERG26) | 4-methylcholesta-8,24-diene-3-ol-4-carboxylate => 4-methylcholesta-8,24-diene-3-ol + Carbon dioxide | cytoplasm | - | - | -
C-4 sterol methyl oxidase (ERG25) | 4-methylcholesta-8,24-diene-3-ol + 3 NADPH + 3 Oxygen => Cholesta-8,24-dien-3-ol-4-carboxylate + 4 Water + 3 NADP+ | cytoplasm | - | - | -
C-4 sterol decarboxylase (ERG26) | Cholesta-8,24-dien-3-ol-4-carboxylate => Carbon dioxide + Zymosterol | cytoplasm | - | - | -
S-adenosyl-methionine delta-24-sterol-C-methyltransferase (ERG6) | S-Adenosyl-L-methionine, S-Adenosyl-L-methionine; Acylcarnitine + Zymosterol => Fecosterol + S-Adenosyl-L-homocysteine | cytoplasm | 2.1.1.41 | - | -
C-8 sterol isomerase (ERG1) | Fecosterol <=> Episterol | cytoplasm | - | - | -
C-5 sterol desaturase (ERG3) | Episterol + NADPH + Oxygen => Ergosta-5,7-dienol + 2 Water + NADP+ | cytoplasm | - | - | -
C-22 sterol desaturase (ERG5) | Ergosta-5,7-dienol + NADPH + Oxygen => Ergosta-5,7,22,24-tetraenol + 2 Water + NADP+ | cytoplasm | - | - | -
C-24 sterol reductase (ERG4) | Ergosta-5,7,22,24-tetraenol + NADPH => Ergosterol + NADP+ | cytoplasm | - | - | -

Subsystem: Steroid biosynthesis